Methionine and cysteine metabolism in Salmonella enterica subsp enterica serovar Montevideo str CT 02035278
Subsystem of AGORA2 Salmonella enterica subsp enterica serovar Montevideo str CT 02035278, a genome-scale metabolic model of Salmonella enterica subsp enterica serovar Montevideo str CT 02035278, version 2.01. It holds 20 reactions and 22 genes.

1. Methyltransferase (5MTHCYST), EC 2.1.1.-
   5 Methyltetrahydropteroyltri L glutamate + S-Adenosyl-L-homocysteine + proton <=> S-Adenosyl-L-methionine + Tetrahydropteroyltri L glutamate  (cytosol)
   Genes: SEEM5278_RS46090

2. S-adenosylhomocysteine nucleosidase reversible (AHCYSNS_r), EC 3.2.2.9
   S-Adenosyl-L-homocysteine + Water <=> Adenine + S-Ribosyl-L-homocysteine  (cytosol)
   Genes: SEEM5278_RS39385 and SEEM5278_RS39385

3. S-ribosylhomocysteine cleavage enzyme (RHCCE), EC 4.4.1.21
   S-Ribosyl-L-homocysteine => 4,5-dihydroxy-2,3-pentanedione + L-homocysteine  (cytosol)
   Genes: SEEM5278_RS30035

4. Cystathionine Beta-Synthase (CYSTS), EC 4.2.1.22
   L-homocysteine + L-serine => L-cystathionine + Water  (cytosol)
   Genes: 984240.3.2391_7.peg or 984240.3.4491_5.peg or 984240.3.4502_7.peg

5. cystathionine b-lyase (CYSTL), EC 4.4.1.8
   L-cystathionine + Water => L-homocysteine + Ammonium + Pyruvate  (cytosol)
   Genes: SEEM5278_RS37210

6. Methionine Synthase (METS), EC 2.1.1.13
   5-Methyltetrahydrofolate + L-homocysteine => proton + L-methionine + 5,6,7,8-Tetrahydrofolate  (cytosol)
   Genes: 984240.3.633.peg

7. Methionine Adenosyltransferase (METAT), EC 2.5.1.6
   ATP + Water + L-methionine => S-Adenosyl-L-methionine + hydrogenphosphate + Diphosphate  (cytosol)
   Genes: SEEM5278_RS38045

8. L-methionine-S-oxide reductase, reversible (METSOXR1r), EC 1.8.4.13, 1.8.4.14
   L-Methionine Sulfoxide + Reduced thioredoxin <=> Water + L-methionine + Oxidized thioredoxin  (cytosol)
   Genes: SEEM5278_RS43220

9. cysteine synthase (Thiosulfate) (CYSS3r), EC 2.5.1.47
   O-Acetyl-L-serine + Reduced thioredoxin + thiosulfate(2-) <=> Acetate + L-cysteine + proton + Sulfite + Oxidized thioredoxin  (cytosol)
   Genes: SEEM5278_RS45260

10. Cysteine Desulfhydrase (CYSDS), EC 4.4.1.1
   L-cysteine + Water => Hydrogen sulfide + Ammonium + Pyruvate  (cytosol)
   Genes: SEEM5278_RS37210

11. cysteine synthase (CYSS), EC 2.5.1.47
   O-Acetyl-L-serine + Hydrogen sulfide => Acetate + L-cysteine + proton  (cytosol)
   Genes: 984240.3.2391_7.peg or 984240.3.4491_5.peg or 984240.3.4502_7.peg

12. O-Acetyl-L-homoserine succinate-lyase (adding cysteine) (METB1), EC 2.5.1.48
   O-Acetyl-L-homoserine + L-cysteine => Acetate + L-cystathionine + proton  (cytosol)
   Genes: 984240.3.3729.peg

13. O-succinylhomoserine lyase reversible (SHSL1r), EC 4.2.99.9
   L-cysteine + O-Succinyl-L-homoserine <=> L-cystathionine + proton + Succinate  (cytosol)
   Genes: SEEM5278_RS41900

14. O-succinylhomoserine lyase (elimination), reversible (SHSL4r), EC 4.2.99.9
   Water + O-Succinyl-L-homoserine <=> 2-Oxobutanoate + proton + Ammonium + Succinate  (cytosol)
   Genes: SEEM5278_RS41900

15. 5 methyltetrahydropteroyltriglutamate homocysteine S methyltransferase (MTHPTGHM), EC 2.1.1.14
   5 Methyltetrahydropteroyltri L glutamate + L-homocysteine => L-methionine + Tetrahydropteroyltri L glutamate  (cytosol)
   Genes: 984240.3.4686_18.peg

16. homoserine O-succinyltransferase (HSST), EC 2.3.1.46
   L-homoserine + Succinyl-CoA => Coenzyme A + O-Succinyl-L-homoserine  (cytosol)
   Genes: 984240.3.641.peg

17. RE3009C
   Phosphoadenosine phosphosulfate + Reduced thioredoxin => 2 proton + adenosine 3,5-bismonophosphate(4-) + Sulfite + Oxidized thioredoxin  (cytosol)
   Genes: SEEM5278_RS34385 and unknown gene

18. Serine acetyltransferase (EC 2.3.1.30) (SERATi)
   Acetyl-CoA + L-serine => O-Acetyl-L-serine + Coenzyme A  (cytosol)
   Genes: 984240.3.2727_1.peg

19. 2-keto-4-methylthiobutyrate transamination (UNK3), EC 2.6.1.5, 2.6.1.57
   2-keto-4-methylthiobutyrate + L-glutamate => 2-Oxoglutarate + L-methionine  (cytosol)
   Genes: SEEM5278_RS27095

20. L-Serine Ammonia-Lyase Ec:4.3.1.17 (r0060)
   L-serine => Ammonium + Pyruvate  (cytosol)
   Genes: (SEEM5278_RS34265 or SEEM5278_RS28360 or SEEM5278_RS27660 or SEEM5278_RS27965) and (SEEM5278_RS27965 or SEEM5278_RS27660 or SEEM5278_RS28360 or SEEM5278_RS34265)